One subsystem of AGORA2 Lactobacillus paracasei UW1, a genome-scale metabolic model of Lactobacillus paracasei UW1, version 2.01: 7 reactions and 9 genes.
Reactions are grouped by the subsystem they have in other AGORA2 strains.

reaction | equation | compartment | EC | gene rule | PMID
4-Hydroxy-L-threonine synthase | H2O + O-Phospho-4-hydroxy-L-threonine → 4-Hydroxy-L-threonine + phosphate | cytoplasm | 4.2.3.1 | WP_003599552.1 or LCAUW1_RS03495 | -
Erythronate 4-phosphate (4per) dehydrogenase | 4-Phospho-D-erythronate + NAD+ ⇌ H+ + NADH + 2-Oxo-3-hydroxy-4-phosphobutanoate | cytoplasm | 1.1.1.290 | 1051660.3.1502_4.peg or 1051660.3.2995_4.peg | -
Pyridoxamine Kinase | ATP + Pyridoxamine → ADP + H+ + Pyridoxamine 5-phosphate | cytoplasm | 2.7.1.35 | LCAUW1_RS10475 or WP_003597722.1 or WP_003599549.1 or LCAUW1_RS03500 | -
Pyridoxal Kinase | ATP + Pyridoxal → ADP + H+ + Pyridoxal 5-phosphate | cytoplasm | 2.7.1.35 | 1051660.3.561_11.peg | -
Pyridoxal 5-phosphate synthase | Glyceraldehyde 3-phosphate + L-glutamine + D-ribulose 5-phosphate(2-) ⇌ L-glutamate + 3 H2O + H+ + phosphate + Pyridoxal 5-phosphate | cytoplasm | 4.3.3.6 | - | -
Pyridoxine Kinase | ATP + Pyridoxine → ADP + H+ + Pyridoxine 5-phosphate | cytoplasm | 2.7.1.35 | LCAUW1_RS10475 or WP_003597722.1 or LCAUW1_RS03500 or WP_003599549.1 | -
Pyridoxine 5-Phosphate Oxidase | O2 + Pyridoxine 5-phosphate → Hydrogen peroxide + Pyridoxal 5-phosphate | cytoplasm | 1.4.3.5 | - | -

Subsystem: Vitamin B6 metabolism